Aminoacyl-tRNA biosynthesis - Stutzerimonas stutzeri ATCC 17588 = LMG 11199
KEGG pathway psz00970
Organism: Stutzerimonas stutzeri ATCC 17588 = LMG 11199 (Prokaryotes > Bacteria > other Gammaproteobacteria > Stutzerimonas)
The steps and any description are KEGG's general ones. This genome's genes are matched to them by orthology.
Class: Genetic Information Processing > Translation

Reactions:
* L-Tyrosine => L-Tyrosyl-tRNA(Tyr). ATP + L-Tyrosine + tRNA(Tyr) <=> AMP + Diphosphate + L-Tyrosyl-tRNA(Tyr) (R02918, EC 6.1.1.1). Catalysed by tyrosyl-tRNA synthetase: tyrS (PSTAB_0654).
* L-Alanine => L-Alanyl-tRNA. ATP + L-Alanine + tRNA(Ala) <=> AMP + Diphosphate + L-Alanyl-tRNA (R03038, EC 6.1.1.7). Catalysed by alanyl-tRNA synthetase: alaS (PSTAB_1310).
* L-Arginine => L-Arginyl-tRNA(Arg). ATP + L-Arginine + tRNA(Arg) <=> AMP + Diphosphate + L-Arginyl-tRNA(Arg) (R03646, EC 6.1.1.19). Catalysed by arginyl-tRNA synthetase: argS (PSTAB_0584).
* L-Asparaginyl-tRNA(Asn) => L-Aspartyl-tRNA(Asn). L-Asparaginyl-tRNA(Asn) + L-Glutamate + Orthophosphate + ADP <=> L-Aspartyl-tRNA(Asn) + L-Glutamine + ATP + H2O (R04212, EC 6.3.5.6). Catalysed by aspartyl-tRNA(Asn)/glutamyl-tRNA(Gln) amidotransferase subunit A: gatA (PSTAB_0915); aspartyl-tRNA(Asn)/glutamyl-tRNA(Gln) amidotransferase subunit B: gatB (PSTAB_0914); aspartyl-tRNA(Asn)/glutamyl-tRNA(Gln) amidotransferase subunit C: gatC (PSTAB_0916).
* L-Cysteine => L-Cysteinyl-tRNA(Cys). ATP + L-Cysteine + tRNA(Cys) <=> AMP + Diphosphate + L-Cysteinyl-tRNA(Cys) (R03650, EC 6.1.1.16). Catalysed by cysteinyl-tRNA synthetase: cysS (PSTAB_1954).
* L-Glutamine => Glutaminyl-tRNA. ATP + L-Glutamine + tRNA(Gln) <=> AMP + Diphosphate + Glutaminyl-tRNA (R03652, EC 6.1.1.18). Catalysed by glutaminyl-tRNA synthetase: glnS (PSTAB_1953).
* Glutaminyl-tRNA => L-Glutamyl-tRNA(Gln). Glutaminyl-tRNA + L-Glutamate + Orthophosphate + ADP <=> L-Glutamyl-tRNA(Gln) + L-Glutamine + ATP + H2O (R03905, EC 6.3.5.7). Catalysed by aspartyl-tRNA(Asn)/glutamyl-tRNA(Gln) amidotransferase subunit A: gatA; aspartyl-tRNA(Asn)/glutamyl-tRNA(Gln) amidotransferase subunit B: gatB; aspartyl-tRNA(Asn)/glutamyl-tRNA(Gln) amidotransferase subunit C: gatC.
* Glycine => Glycyl-tRNA(Gly). ATP + Glycine + tRNA(Gly) <=> AMP + Diphosphate + Glycyl-tRNA(Gly) (R03654, EC 6.1.1.14). Catalysed by glycyl-tRNA synthetase alpha chain: glyQ (PSTAB_0016); glycyl-tRNA synthetase beta chain: glyS (PSTAB_0015).
* L-Histidine => L-Histidyl-tRNA(His). ATP + L-Histidine + tRNA(His) <=> AMP + Diphosphate + L-Histidyl-tRNA(His) (R03655, EC 6.1.1.21). Catalysed by histidyl-tRNA synthetase: hisS (PSTAB_3076).
* L-Isoleucine => L-Isoleucyl-tRNA(Ile). ATP + L-Isoleucine + tRNA(Ile) <=> AMP + Diphosphate + L-Isoleucyl-tRNA(Ile) (R03656, EC 6.1.1.5). Catalysed by isoleucyl-tRNA synthetase: ileS (PSTAB_0866).
* L-Leucine => L-Leucyl-tRNA. ATP + L-Leucine + tRNA(Leu) <=> AMP + Diphosphate + L-Leucyl-tRNA (R03657, EC 6.1.1.4). Catalysed by leucyl-tRNA synthetase: leuS (PSTAB_3722).
* L-Lysine => L-Lysyl-tRNA. ATP + L-Lysine + tRNA(Lys) <=> AMP + Diphosphate + L-Lysyl-tRNA (R03658, EC 6.1.1.6). Catalysed by lysyl-tRNA synthetase, class II: lysS (PSTAB_2739).
* L-Methionine => L-Methionyl-tRNA. ATP + L-Methionine + tRNA(Met) <=> AMP + Diphosphate + L-Methionyl-tRNA (R03659, EC 6.1.1.10). Catalysed by methionyl-tRNA synthetase: metG (PSTAB_1253).
* L-Methionyl-tRNA + 10-Formyltetrahydrofolate <=> Tetrahydrofolate + N-Formylmethionyl-tRNA (R03940, EC 2.1.2.9). Catalysed by methionyl-tRNA formyltransferase: PSTAB_0027.
* L-Phenylalanine => L-Phenylalanyl-tRNA(Phe). ATP + L-Phenylalanine + tRNA(Phe) <=> AMP + Diphosphate + L-Phenylalanyl-tRNA(Phe) (R03660, EC 6.1.1.20). Catalysed by phenylalanyl-tRNA synthetase alpha chain: pheS (PSTAB_2266); phenylalanyl-tRNA synthetase beta chain: pheT (PSTAB_2265).
* L-Proline => L-Prolyl-tRNA(Pro). ATP + L-Proline + tRNA(Pro) <=> AMP + Diphosphate + L-Prolyl-tRNA(Pro) (R03661, EC 6.1.1.15). Catalysed by prolyl-tRNA synthetase: proS (PSTAB_2841).
* L-Serine => L-Seryl-tRNA(Ser). ATP + L-Serine + tRNA(Ser) <=> AMP + Diphosphate + L-Seryl-tRNA(Ser) (R03662, EC 6.1.1.11). Catalysed by seryl-tRNA synthetase: serS (PSTAB_2173).
* L-Threonine => L-Threonyl-tRNA(Thr). ATP + L-Threonine + tRNA(Thr) <=> AMP + Diphosphate + L-Threonyl-tRNA(Thr) (R03663, EC 6.1.1.3). Catalysed by threonyl-tRNA synthetase: thrS (PSTAB_2270).
* L-Tryptophan => L-Tryptophanyl-tRNA(Trp). ATP + L-Tryptophan + tRNA(Trp) <=> AMP + Diphosphate + L-Tryptophanyl-tRNA(Trp) (R03664, EC 6.1.1.2). Catalysed by tryptophanyl-tRNA synthetase: PSTAB_2345, trpS (PSTAB_3600).
* L-Valine => L-Valyl-tRNA(Val). ATP + L-Valine + tRNA(Val) <=> AMP + Diphosphate + L-Valyl-tRNA(Val) (R03665, EC 6.1.1.9). Catalysed by valyl-tRNA synthetase: valS (PSTAB_3107).
* L-Aspartate => L-Aspartyl-tRNA(Asp). tRNA(Asp) + L-Aspartate + ATP <=> L-Aspartyl-tRNA(Asp) + Diphosphate + AMP (R05577, EC 6.1.1.12). Catalysed by aspartyl-tRNA synthetase: aspS (PSTAB_2834).
* L-Glutamate => L-Glutamyl-tRNA(Glu). tRNA(Glu) + L-Glutamate + ATP <=> L-Glutamyl-tRNA(Glu) + Diphosphate + AMP (R05578, EC 6.1.1.17). Catalysed by glutamyl-tRNA synthetase: gltX (PSTAB_3035).
* L-Serine => L-Seryl-tRNA(Sec). ATP + L-Serine + tRNA(Sec) <=> AMP + Diphosphate + L-Seryl-tRNA(Sec) (R08218, EC 6.1.1.11). Catalysed by seryl-tRNA synthetase: serS.
* L-Seryl-tRNA(Sec) => L-Selenocysteinyl-tRNA(Sec). L-Seryl-tRNA(Sec) + Selenophosphoric acid <=> L-Selenocysteinyl-tRNA(Sec) + Orthophosphate (R08219, EC 2.9.1.1). Catalysed by L-seryl-tRNA(Ser) seleniumtransferase: selA (PSTAB_0225).

Other genes on the map:
* PSTAB_t041: tRNA-Ala [K14218]
* PSTAB_t043: tRNA-Ala [K14218]
* PSTAB_t005: tRNA-Ala [K14218]
* PSTAB_t029: tRNA-Ala [K14218]
* PSTAB_t049: tRNA-Ala [K14218]
* PSTAB_t017: tRNA-Ala [K14218]
* PSTAB_t012: tRNA-Arg [K14219]
* PSTAB_t013: tRNA-Arg [K14219]
* PSTAB_t023: tRNA-Arg [K14219]
* PSTAB_t001: tRNA-Arg [K14219]
* PSTAB_t044: tRNA-Asn [K14220]
* PSTAB_t055: tRNA-Asn [K14220]
* PSTAB_t021: tRNA-Asp [K14221]
* PSTAB_t036: tRNA-Asp [K14221]
* PSTAB_t027: tRNA-Cys [K14222]
* PSTAB_t046: tRNA-Gln [K14223]
* PSTAB_t047: tRNA-Gln [K14223]
* PSTAB_t035: tRNA-Glu [K14224]
* PSTAB_t042: tRNA-Glu [K14224]
* PSTAB_t040: tRNA-Glu [K14224]
* PSTAB_t026: tRNA-Gly [K14225]
* PSTAB_t034: tRNA-Gly [K14225]
* PSTAB_t007: tRNA-Gly [K14225]
* PSTAB_t010: tRNA-Gly [K14225]
* PSTAB_t024: tRNA-His [K14226]
* PSTAB_t004: tRNA-Ile [K14227]
* PSTAB_t016: tRNA-Ile [K14227]
* PSTAB_t030: tRNA-Ile [K14227]
* PSTAB_t050: tRNA-Ile [K14227]
* PSTAB_t052: tRNA-Leu [K14228]
* PSTAB_t025: tRNA-Leu [K14228]
* PSTAB_t028: tRNA-Leu [K14228]
* PSTAB_t045: tRNA-Leu [K14228]
* PSTAB_t056: tRNA-Leu [K14228]
* PSTAB_t057: tRNA-Leu [K14228]
* PSTAB_t039: tRNA-Lys [K14229]
* PSTAB_t053: tRNA-Lys [K14229]
* PSTAB_t051: tRNA-Met [K14230]
* PSTAB_t019: tRNA-Met [K14230]
* PSTAB_t018: tRNA-Met [K14230]
* PSTAB_t003: tRNA-Met [K14230]
* PSTAB_t048: tRNA-Met [K14230]
* PSTAB_t058: tRNA-Phe [K14231]
* PSTAB_t054: tRNA-Pro [K14232]
* PSTAB_t031: tRNA-Pro [K14232]
* PSTAB_t033: tRNA-Pro [K14232]
* PSTAB_t015: tRNA-Ser [K14233]
* PSTAB_t011: tRNA-Ser [K14233]
* PSTAB_t022: tRNA-Ser [K14233]
* PSTAB_t038: tRNA-Ser [K14233]
* PSTAB_t002: tRNA-Thr [K14234]
* PSTAB_t008: tRNA-Thr [K14234]
* PSTAB_t014: tRNA-Thr [K14234]
* PSTAB_t009: tRNA-Trp [K14235]
* PSTAB_t006: tRNA-Tyr [K14236]
* PSTAB_t032: tRNA-Val [K14237]
* PSTAB_t037: tRNA-Val [K14237]
* PSTAB_t020: tRNA-Val [K14237]
